# Biosynthesis of secondary metabolites - Halomonas beimenensis (part 1 of 3)
KEGG pathway hbe01110
Organism: Halomonas beimenensis (Prokaryotes > Bacteria > other Gammaproteobacteria > Halomonas)
Derived from the reference map by orthology, which does not show that the pathway is active here.
Class: Pathway map

Valine/isoleucine biosynthesis, pyruvate => valine / 2-oxobutanoate => isoleucine (module M00019, complete in this genome)
(1) Pyruvate <=> (S)-2-Acetolactate. (S)-2-Acetolactate + CO2 <=> 2 Pyruvate (R00226, EC 2.2.1.6). Catalysed by acetolactate synthase I/II/III large subunit: BEI_0088, BEI_1554, BEI_3318, BEI_3361; acetolactate synthase I/III small subunit: BEI_3317.
(2) (S)-2-Acetolactate <=> 3-Hydroxy-3-methyl-2-oxobutanoic acid (R05071, EC 1.1.1.86). Catalysed by ketol-acid reductoisomerase: ilvC (BEI_3314).
(3) 3-Hydroxy-3-methyl-2-oxobutanoic acid <=> (R)-2,3-Dihydroxy-3-methylbutanoate. (R)-2,3-Dihydroxy-3-methylbutanoate + NADP+ <=> 3-Hydroxy-3-methyl-2-oxobutanoic acid + NADPH + H+ (R04440, EC 1.1.1.86). Catalysed by ketol-acid reductoisomerase: ilvC.
Alternative to steps 2-3: (S)-2-Acetolactate => (R)-2,3-Dihydroxy-3-methylbutanoate. (R)-2,3-Dihydroxy-3-methylbutanoate + NADP+ <=> (S)-2-Acetolactate + NADPH + H+ (R04439, EC 1.1.1.86). Catalysed by ketol-acid reductoisomerase: ilvC.
(4) (R)-2,3-Dihydroxy-3-methylbutanoate <=> 3-Methyl-2-oxobutanoic acid. (R)-2,3-Dihydroxy-3-methylbutanoate <=> 3-Methyl-2-oxobutanoic acid + H2O (R04441, EC 4.2.1.9). Catalysed by dihydroxy-acid dehydratase: ilvD1 (BEI_0609), ilvD3 (BEI_2843).
(5) 3-Methyl-2-oxobutanoic acid <=> L-Valine. L-Valine + 2-Oxoglutarate <=> 3-Methyl-2-oxobutanoic acid + L-Glutamate (R01214, EC 2.6.1.42). Catalysed by branched-chain amino acid aminotransferase: BEI_0379, BEI_1489.
(6) New starting compound: 2-Oxobutanoate <=> (S)-2-Aceto-2-hydroxybutanoate. Pyruvate + 2-Oxobutanoate <=> (S)-2-Aceto-2-hydroxybutanoate + CO2 (R08648, EC 2.2.1.6). Catalysed by acetolactate synthase I/II/III large subunit: BEI_0088, BEI_1554, BEI_3318, BEI_3361; acetolactate synthase I/III small subunit: BEI_3317.
(7) (S)-2-Aceto-2-hydroxybutanoate <=> (R)-3-Hydroxy-3-methyl-2-oxopentanoate (R05069, EC 1.1.1.86). Catalysed by ketol-acid reductoisomerase: ilvC.
(8) (R)-3-Hydroxy-3-methyl-2-oxopentanoate <=> (R)-2,3-Dihydroxy-3-methylpentanoate. (R)-2,3-Dihydroxy-3-methylpentanoate + NADP+ <=> (R)-3-Hydroxy-3-methyl-2-oxopentanoate + NADPH + H+ (R05068, EC 1.1.1.86). Catalysed by ketol-acid reductoisomerase: ilvC.
(9) (R)-2,3-Dihydroxy-3-methylpentanoate <=> (S)-3-Methyl-2-oxopentanoic acid. (R)-2,3-Dihydroxy-3-methylpentanoate <=> (S)-3-Methyl-2-oxopentanoic acid + H2O (R05070, EC 4.2.1.9). Catalysed by dihydroxy-acid dehydratase: ilvD1, ilvD3.
(10) (S)-3-Methyl-2-oxopentanoic acid <=> L-Isoleucine. L-Isoleucine + 2-Oxoglutarate <=> (S)-3-Methyl-2-oxopentanoic acid + L-Glutamate (R02199, EC 2.6.1.42). Catalysed by branched-chain amino acid aminotransferase: BEI_0379, BEI_1489.

Histidine biosynthesis, PRPP => histidine (module M00026, complete in this genome)
(1) 5-Phospho-alpha-D-ribose 1-diphosphate <=> 1-(5-Phospho-D-ribosyl)-ATP. 1-(5-Phospho-D-ribosyl)-ATP + Diphosphate <=> ATP + 5-Phospho-alpha-D-ribose 1-diphosphate (R01071, EC 2.4.2.17). Catalysed by ATP phosphoribosyltransferase: hisG (BEI_1184); ATP phosphoribosyltransferase regulatory subunit: hisZ (BEI_2766).
(2) 1-(5-Phospho-D-ribosyl)-ATP <=> Phosphoribosyl-AMP. 1-(5-Phospho-D-ribosyl)-ATP + H2O <=> Phosphoribosyl-AMP + Diphosphate (R04035, EC 3.6.1.31). Catalysed by phosphoribosyl-ATP pyrophosphohydrolase: hisE (BEI_3182).
(3) Phosphoribosyl-AMP <=> 5-(5-Phospho-D-ribosylaminoformimino)-1-(5-phosphoribosyl)-imidazole-4-carboxamide. Phosphoribosyl-AMP + H2O <=> 5-(5-Phospho-D-ribosylaminoformimino)-1-(5-phosphoribosyl)-imidazole-4-carboxamide (R04037, EC 3.5.4.19). Catalysed by phosphoribosyl-AMP cyclohydrolase: hisI1 (BEI_1337), hisI2 (BEI_1825).
(4) 5-(5-Phospho-D-ribosylaminoformimino)-1-(5-phosphoribosyl)-imidazole-4-carboxamide <=> N-(5'-Phospho-D-1'-ribulosylformimino)-5-amino-1-(5''-phospho-D-ribosyl)-4-imidazolecarboxamide (R04640, EC 5.3.1.16). Catalysed by phosphoribosylformimino-5-aminoimidazole carboxamide ribotide isomerase: hisA (BEI_0226).
(5) N-(5'-Phospho-D-1'-ribulosylformimino)-5-amino-1-(5''-phospho-D-ribosyl)-4-imidazolecarboxamide <=> D-erythro-1-(Imidazol-4-yl)glycerol 3-phosphate. N-(5'-Phospho-D-1'-ribulosylformimino)-5-amino-1-(5''-phospho-D-ribosyl)-4-imidazolecarboxamide + L-Glutamine <=> D-erythro-1-(Imidazol-4-yl)glycerol 3-phosphate + 1-(5'-Phosphoribosyl)-5-amino-4-imidazolecarboxamide + L-Glutamate (R04558, EC 4.3.2.10). Catalysed by imidazole glycerol-phosphate synthase subunit HisF: hisF (BEI_0225); imidazole glycerol-phosphate synthase subunit HisH: hisH (BEI_0227).
(6) D-erythro-1-(Imidazol-4-yl)glycerol 3-phosphate <=> 3-(Imidazol-4-yl)-2-oxopropyl phosphate. D-erythro-1-(Imidazol-4-yl)glycerol 3-phosphate <=> 3-(Imidazol-4-yl)-2-oxopropyl phosphate + H2O (R03457, EC 4.2.1.19). Catalysed by imidazoleglycerol-phosphate dehydratase: hisB (BEI_0228).
(7) 3-(Imidazol-4-yl)-2-oxopropyl phosphate <=> L-Histidinol phosphate. L-Histidinol phosphate + 2-Oxoglutarate <=> 3-(Imidazol-4-yl)-2-oxopropyl phosphate + L-Glutamate (R03243, EC 2.6.1.9). Catalysed by histidinol-phosphate aminotransferase: hisC (BEI_0216), BEI_1709.
(8) L-Histidinol phosphate <=> L-Histidinol. L-Histidinol phosphate + H2O <=> L-Histidinol + Orthophosphate (R03013, EC 3.1.3.15). Catalysed by histidinol-phosphatase: BEI_2829.
(9) L-Histidinol <=> L-Histidinal. L-Histidinol + NAD+ <=> L-Histidinal + NADH + H+ (R03012, EC 1.1.1.23). Catalysed by histidinol dehydrogenase: hisD (BEI_1185).
(10) L-Histidinal <=> L-Histidine. L-Histidinal + H2O + NAD+ <=> L-Histidine + NADH + H+ (R01163, EC 1.1.1.23). Catalysed by histidinol dehydrogenase: hisD.

Heme biosynthesis, plants and bacteria, glutamate => heme (module M00121, complete in this genome)
(1) L-Glutamate <=> L-Glutamyl-tRNA(Glu). tRNA(Glu) + L-Glutamate + ATP <=> L-Glutamyl-tRNA(Glu) + Diphosphate + AMP (R05578, EC 6.1.1.17). Catalysed by glutamyl-tRNA synthetase: BEI_2509.
(2) L-Glutamyl-tRNA(Glu) <=> (S)-4-Amino-5-oxopentanoate. L-Glutamyl-tRNA(Glu) + NADPH + H+ <=> (S)-4-Amino-5-oxopentanoate + tRNA(Glu) + NADP+ (R04109, EC 1.2.1.70). Catalysed by glutamyl-tRNA reductase: hemA (BEI_1098).
(3) (S)-4-Amino-5-oxopentanoate <=> 5-Aminolevulinate. 5-Aminolevulinate <=> (S)-4-Amino-5-oxopentanoate (R02272, EC 5.4.3.8). Catalysed by glutamate-1-semialdehyde 2,1-aminomutase: hemL (BEI_3790).
(4) 5-Aminolevulinate <=> Porphobilinogen. 2 5-Aminolevulinate <=> Porphobilinogen + 2 H2O (R00036, EC 4.2.1.24). Catalysed by porphobilinogen synthase: hemB (BEI_3187).
(5) Porphobilinogen <=> Hydroxymethylbilane. 4 Porphobilinogen + H2O <=> Hydroxymethylbilane + 4 Ammonia (R00084, EC 2.5.1.61). Catalysed by hydroxymethylbilane synthase: hemC (BEI_0147).
(6) Hydroxymethylbilane <=> Uroporphyrinogen III. Hydroxymethylbilane <=> Uroporphyrinogen III + H2O (R03165, EC 4.2.1.75). Catalysed by uroporphyrinogen-III synthase: hemD (BEI_0148).
(7) Uroporphyrinogen III <=> Coproporphyrinogen III. Uroporphyrinogen III <=> Coproporphyrinogen III + 4 CO2 (R03197, EC 4.1.1.37). Catalysed by uroporphyrinogen decarboxylase: hemE (BEI_0059).
(8) Coproporphyrinogen III <=> Protoporphyrinogen IX. Coproporphyrinogen III + Oxygen <=> Protoporphyrinogen IX + 2 CO2 + 2 H2O (R03220, EC 1.3.3.3). Catalysed by coproporphyrinogen III oxidase: BEI_0403. Alternatively: Coproporphyrinogen III + 2 S-Adenosyl-L-methionine <=> Protoporphyrinogen IX + 2 CO2 + 2 L-Methionine + 2 5'-Deoxyadenosine (R06895, EC 1.3.98.3). Catalysed by oxygen-independent coproporphyrinogen III oxidase: BEI_0698, BEI_3609.
(9) Protoporphyrinogen IX => Protoporphyrin. Protoporphyrinogen IX + 3 Acceptor <=> Protoporphyrin + 3 Reduced acceptor (R12605, EC 1.3.99.-). Catalysed by protoporphyrinogen IX oxidase: BEI_3788.
(10) Protoporphyrin <=> Heme. Protoporphyrin + Fe2+ <=> Heme + 2 H+ (R00310, EC 4.98.1.1). Catalysed by protoporphyrin/coproporphyrin ferrochelatase: hemH (BEI_0727).

Riboflavin biosynthesis, plants and bacteria, GTP => riboflavin/FMN/FAD (module M00125, complete in this genome)
(1) GTP <=> 2,5-Diamino-6-(5-phospho-D-ribosylamino)pyrimidin-4(3H)-one. GTP + 4 H2O <=> Formate + 2,5-Diamino-6-(5-phospho-D-ribosylamino)pyrimidin-4(3H)-one + 2 Orthophosphate (R00425, EC 3.5.4.25). Catalysed by GTP cyclohydrolase II: ribA (BEI_0058); 3,4-dihydroxy 2-butanone 4-phosphate synthase / GTP cyclohydrolase II: ribBA (BEI_2854).
(2) 2,5-Diamino-6-(5-phospho-D-ribosylamino)pyrimidin-4(3H)-one <=> 5-Amino-6-(5'-phosphoribosylamino)uracil. 2,5-Diamino-6-(5-phospho-D-ribosylamino)pyrimidin-4(3H)-one + H2O <=> 5-Amino-6-(5'-phosphoribosylamino)uracil + Ammonia (R03459, EC 3.5.4.26). Catalysed by diaminohydroxyphosphoribosylaminopyrimidine deaminase / 5-amino-6-(5-phosphoribosylamino)uracil reductase: ribD (BEI_2856).
(3) 5-Amino-6-(5'-phosphoribosylamino)uracil <=> 5-Amino-6-(5'-phospho-D-ribitylamino)uracil. 5-Amino-6-(5'-phospho-D-ribitylamino)uracil + NADP+ <=> 5-Amino-6-(5'-phosphoribosylamino)uracil + NADPH + H+ (R03458, EC 1.1.1.193). Catalysed by diaminohydroxyphosphoribosylaminopyrimidine deaminase / 5-amino-6-(5-phosphoribosylamino)uracil reductase: ribD.
(4) 5-Amino-6-(5'-phospho-D-ribitylamino)uracil <=> 5-Amino-6-(1-D-ribitylamino)uracil. 5-Amino-6-(5'-phospho-D-ribitylamino)uracil + H2O <=> 5-Amino-6-(1-D-ribitylamino)uracil + Orthophosphate (R07280, EC 3.1.3.104). Catalysed by FMN hydrolase / 5-amino-6-(5-phospho-D-ribitylamino)uracil phosphatase: yigB (BEI_0140).
(5) New starting compound: D-Ribulose 5-phosphate <=> L-3,4-Dihydroxybutan-2-one 4-phosphate. D-Ribulose 5-phosphate <=> L-3,4-Dihydroxybutan-2-one 4-phosphate + Formate (R07281, EC 4.1.99.12). Catalysed by 3,4-dihydroxy 2-butanone 4-phosphate synthase / GTP cyclohydrolase II: ribBA.
(6) 5-Amino-6-(1-D-ribitylamino)uracil + L-3,4-Dihydroxybutan-2-one 4-phosphate <=> 6,7-Dimethyl-8-(D-ribityl)lumazine. 5-Amino-6-(1-D-ribitylamino)uracil + L-3,4-Dihydroxybutan-2-one 4-phosphate <=> 6,7-Dimethyl-8-(D-ribityl)lumazine + 2 H2O + Orthophosphate (R04457, EC 2.5.1.78). Catalysed by 6,7-dimethyl-8-ribityllumazine synthase: ribH (BEI_2853).
(7) 6,7-Dimethyl-8-(D-ribityl)lumazine <=> Riboflavin. 2 6,7-Dimethyl-8-(D-ribityl)lumazine <=> Riboflavin + 5-Amino-6-(1-D-ribitylamino)uracil (R00066, EC 2.5.1.9). Catalysed by riboflavin synthase: ribE (BEI_2027).
(8) Riboflavin <=> FMN. ATP + Riboflavin <=> ADP + FMN (R00549, EC 2.7.1.26). Catalysed by riboflavin kinase / FMN adenylyltransferase: ribF (BEI_3339).
(9) FMN <=> FAD. ATP + FMN <=> Diphosphate + FAD (R00161, EC 2.7.7.2). Catalysed by riboflavin kinase / FMN adenylyltransferase: ribF.

Ubiquinone biosynthesis, prokaryotes, chorismate (+ polyprenyl-PP) => ubiquinol (module M00117, complete in this genome)
(1) Chorismate <=> 4-Hydroxybenzoate. 4-Hydroxybenzoate + Pyruvate <=> Chorismate (R01302, EC 4.1.3.40). Catalysed by chorismate lyase: ubiC (BEI_3746).
(2) 4-Hydroxybenzoate + all-trans-Polyprenyl diphosphate <=> 4-Hydroxy-3-polyprenylbenzoate. all-trans-Polyprenyl diphosphate + 4-Hydroxybenzoate <=> 4-Hydroxy-3-polyprenylbenzoate + Diphosphate (R05000, EC 2.5.1.39). Catalysed by 4-hydroxybenzoate polyprenyltransferase: ubiA (BEI_3747).
(3) 4-Hydroxy-3-polyprenylbenzoate <=> 2-Polyprenylphenol. 2-Polyprenylphenol + CO2 <=> 4-Hydroxy-3-polyprenylbenzoate (R04985, EC 4.1.1.98). Catalysed by 4-hydroxy-3-polyprenylbenzoate decarboxylase: ubiD (BEI_3196); flavin prenyltransferase: ubiX (BEI_2213).
(4) 2-Polyprenylphenol <=> 2-Polyprenyl-6-hydroxyphenol. 2-Polyprenylphenol + NADPH + H+ + Oxygen <=> 2-Polyprenyl-6-hydroxyphenol + NADP+ + H2O (R08768, EC 1.14.13.240). Catalysed by 2-polyprenylphenol 6-hydroxylase: ubiI (BEI_0027).
(5) 2-Polyprenyl-6-hydroxyphenol <=> 2-Polyprenyl-6-methoxyphenol. 2-Polyprenyl-6-hydroxyphenol + S-Adenosyl-L-methionine <=> 2-Polyprenyl-6-methoxyphenol + S-Adenosyl-L-homocysteine (R08769, EC 2.1.1.222). Catalysed by 2-polyprenyl-6-hydroxyphenyl methylase / 3-demethylubiquinone-9 3-methyltransferase: ubiG (BEI_1854).
(6) 2-Polyprenyl-6-methoxyphenol <=> 2-Methoxy-6-all-trans-polyprenyl-1,4-benzoquinol. 2-Polyprenyl-6-methoxyphenol + Oxygen <=> 2-Methoxy-6-all-trans-polyprenyl-1,4-benzoquinol + H2O (R12658, EC 1.14.13.-). Catalysed by 2-octaprenyl-6-methoxyphenol hydroxylase: ubiH (BEI_0026).
(7) 2-Methoxy-6-all-trans-polyprenyl-1,4-benzoquinol <=> 5-Methoxy-2-methyl-3-(all-trans-polyprenyl)benzene-1,4-diol. S-Adenosyl-L-methionine + 2-Methoxy-6-all-trans-polyprenyl-1,4-benzoquinol <=> S-Adenosyl-L-homocysteine + 5-Methoxy-2-methyl-3-(all-trans-polyprenyl)benzene-1,4-diol (R09737, EC 2.1.1.201). Catalysed by demethylmenaquinone methyltransferase / 2-methoxy-6-polyprenyl-1,4-benzoquinol methylase: ubiE (BEI_3179).
(8) 5-Methoxy-2-methyl-3-(all-trans-polyprenyl)benzene-1,4-diol <=> 3-Demethylubiquinol. 5-Methoxy-2-methyl-3-(all-trans-polyprenyl)benzene-1,4-diol + Reduced acceptor + Oxygen <=> 3-Demethylubiquinol + Acceptor + H2O (R12067, EC 1.14.99.60). Catalysed by 3-demethoxyubiquinol 3-hydroxylase: BEI_0752.
(9) 3-Demethylubiquinol <=> Ubiquinol. S-Adenosyl-L-methionine + 3-Demethylubiquinol <=> S-Adenosyl-L-homocysteine + Ubiquinol (R12657, EC 2.1.1.64). Catalysed by 2-polyprenyl-6-hydroxyphenyl methylase / 3-demethylubiquinone-9 3-methyltransferase: ubiG.

Ubiquinone biosynthesis, O2-independent, prokaryotes, chorismate (+ polyprenyl-PP) => ubiquinol (module M00989, complete in this genome)
(1) Chorismate <=> 4-Hydroxybenzoate. Reaction R01302 (ubiC), as in step 1 of module M00117.
(2) 4-Hydroxybenzoate + all-trans-Polyprenyl diphosphate <=> 4-Hydroxy-3-polyprenylbenzoate. Reaction R05000 (ubiA), as in step 2 of module M00117.
(3) 4-Hydroxy-3-polyprenylbenzoate <=> 2-Polyprenylphenol. Reaction R04985 (ubiD, ubiX), as in step 3 of module M00117.
(4) 2-Polyprenylphenol <=> 2-Polyprenyl-6-hydroxyphenol. 2-Polyprenylphenol + Prephenate + Acceptor <=> 2-Polyprenyl-6-hydroxyphenol + Phenylpyruvate + CO2 + Reduced acceptor (R13439, EC 1.97.1.15). Catalysed by 2-(all-trans-polyprenyl)phenol 6-hydroxylase (prephenate) UbiU: BEI_3600; 2-(all-trans-polyprenyl)phenol 6-hydroxylase (prephenate) UbiV: BEI_3601.
(5) 2-Polyprenyl-6-hydroxyphenol <=> 2-Polyprenyl-6-methoxyphenol. Reaction R08769 (ubiG), as in step 5 of module M00117.
(6) 2-Polyprenyl-6-methoxyphenol <=> 2-Methoxy-6-all-trans-polyprenyl-1,4-benzoquinol. 2-Polyprenyl-6-methoxyphenol + Prephenate + Acceptor <=> 2-Methoxy-6-all-trans-polyprenyl-1,4-benzoquinol + Phenylpyruvate + CO2 + Reduced acceptor (R13440, EC 1.97.1.15). Catalysed by 2-(all-trans-polyprenyl)phenol 6-hydroxylase (prephenate) UbiU: BEI_3600; 2-(all-trans-polyprenyl)phenol 6-hydroxylase (prephenate) UbiV: BEI_3601.
(7) 2-Methoxy-6-all-trans-polyprenyl-1,4-benzoquinol <=> 5-Methoxy-2-methyl-3-(all-trans-polyprenyl)benzene-1,4-diol. Reaction R09737 (ubiE), as in step 7 of module M00117.
(8) 5-Methoxy-2-methyl-3-(all-trans-polyprenyl)benzene-1,4-diol <=> 3-Demethylubiquinol. 5-Methoxy-2-methyl-3-(all-trans-polyprenyl)benzene-1,4-diol + Prephenate + Acceptor <=> 3-Demethylubiquinol + Phenylpyruvate + CO2 + Reduced acceptor (R13441, EC 1.97.1.15). Catalysed by 2-(all-trans-polyprenyl)phenol 6-hydroxylase (prephenate) UbiU: BEI_3600; 2-(all-trans-polyprenyl)phenol 6-hydroxylase (prephenate) UbiV: BEI_3601.
(9) 3-Demethylubiquinol <=> Ubiquinol. Reaction R12657 (ubiG), as in step 9 of module M00117.

Shikimate pathway, phosphoenolpyruvate + erythrose-4P => chorismate (module M00022, complete in this genome)
(1) Phosphoenolpyruvate + D-Erythrose 4-phosphate <=> 2-Dehydro-3-deoxy-D-arabino-heptonate 7-phosphate. Phosphoenolpyruvate + D-Erythrose 4-phosphate + H2O <=> 2-Dehydro-3-deoxy-D-arabino-heptonate 7-phosphate + Orthophosphate (R01826, EC 2.5.1.54). Catalysed by 3-deoxy-7-phosphoheptulonate synthase: BEI_1281, BEI_3190.
(2) 2-Dehydro-3-deoxy-D-arabino-heptonate 7-phosphate <=> 3-Dehydroquinate. 2-Dehydro-3-deoxy-D-arabino-heptonate 7-phosphate <=> 3-Dehydroquinate + Orthophosphate (R03083, EC 4.2.3.4). Catalysed by 3-dehydroquinate synthase: aroB (BEI_3162).
(3) 3-Dehydroquinate <=> 3-Dehydroshikimate. 3-Dehydroquinate <=> 3-Dehydroshikimate + H2O (R03084, EC 4.2.1.10). Catalysed by 3-dehydroquinate dehydratase II: aroQ (BEI_0313).
(4) 3-Dehydroshikimate <=> Shikimate. Shikimate + NADP+ <=> 3-Dehydroshikimate + NADPH + H+ (R02413, EC 1.1.1.25). Catalysed by shikimate dehydrogenase: aroE (BEI_0404).
(5) Shikimate <=> Shikimate 3-phosphate. ATP + Shikimate <=> ADP + Shikimate 3-phosphate (R02412, EC 2.7.1.71). Catalysed by shikimate kinase: BEI_3163.
(6) Shikimate 3-phosphate <=> 5-O-(1-Carboxyvinyl)-3-phosphoshikimate. Phosphoenolpyruvate + Shikimate 3-phosphate <=> Orthophosphate + 5-O-(1-Carboxyvinyl)-3-phosphoshikimate (R03460, EC 2.5.1.19). Catalysed by cyclohexadieny/prephenate dehydrogenase / 3-phosphoshikimate 1-carboxyvinyltransferase: aroA (BEI_1619).
(7) 5-O-(1-Carboxyvinyl)-3-phosphoshikimate <=> Chorismate. 5-O-(1-Carboxyvinyl)-3-phosphoshikimate <=> Chorismate + Orthophosphate (R01714, EC 4.2.3.5). Catalysed by chorismate synthase: aroC (BEI_0859).

Tryptophan biosynthesis, chorismate => tryptophan (module M00023, complete in this genome)
(1) Chorismate <=> Anthranilate. Chorismate + Ammonia <=> Anthranilate + Pyruvate + H2O (R00985, EC 4.1.3.27). Catalysed by anthranilate synthase component I: trpE (BEI_0878); anthranilate synthase component II: trpG (BEI_0880). Alternatively: Chorismate + L-Glutamine <=> Anthranilate + Pyruvate + L-Glutamate (R00986, EC 4.1.3.27). Catalysed by anthranilate synthase component I: trpE; anthranilate synthase component II: trpG.
(2) Anthranilate <=> N-(5-Phospho-D-ribosyl)anthranilate. N-(5-Phospho-D-ribosyl)anthranilate + Diphosphate <=> Anthranilate + 5-Phospho-alpha-D-ribose 1-diphosphate (R01073, EC 2.4.2.18). Catalysed by anthranilate phosphoribosyltransferase: trpD (BEI_0881).
(3) N-(5-Phospho-D-ribosyl)anthranilate <=> 1-(2-Carboxyphenylamino)-1-deoxy-D-ribulose 5-phosphate (R03509, EC 5.3.1.24). Catalysed by phosphoribosylanthranilate isomerase: trpF (BEI_2117).
(4) 1-(2-Carboxyphenylamino)-1-deoxy-D-ribulose 5-phosphate <=> Indoleglycerol phosphate. 1-(2-Carboxyphenylamino)-1-deoxy-D-ribulose 5-phosphate <=> Indoleglycerol phosphate + CO2 + H2O (R03508, EC 4.1.1.48). Catalysed by indole-3-glycerol phosphate synthase: trpC (BEI_0882).
(5) Indoleglycerol phosphate <=> L-Tryptophan. L-Serine + Indoleglycerol phosphate <=> L-Tryptophan + D-Glyceraldehyde 3-phosphate + H2O (R02722, EC 4.2.1.20). Catalysed by tryptophan synthase alpha chain: trpA (BEI_2115); tryptophan synthase beta chain: trpB (BEI_2116), BEI_2668.

Glyoxylate cycle (module M00012, complete in this genome)
(1) Acetyl-CoA + Oxaloacetate <=> Citrate. Citrate + CoA <=> Acetyl-CoA + H2O + Oxaloacetate (R00351, EC 2.3.3.1, 2.3.3.5). Catalysed by citrate synthase: BEI_2507; 2-methylcitrate synthase: prpC (BEI_0897).
(2) Citrate <=> cis-Aconitate. Citrate <=> cis-Aconitate + H2O (R01325, EC 4.2.1.3). Catalysed by aconitate hydratase: BEI_3232; aconitate hydratase 2 / 2-methylisocitrate dehydratase: acnB (BEI_2000).
(3) cis-Aconitate <=> Isocitrate. Isocitrate <=> cis-Aconitate + H2O (R01900, EC 4.2.1.3). Catalysed by aconitate hydratase: BEI_3232; aconitate hydratase 2 / 2-methylisocitrate dehydratase: acnB.
(4) Isocitrate <=> Glyoxylate. Isocitrate <=> Succinate + Glyoxylate (R00479, EC 4.1.3.1). Catalysed by isocitrate/methylisocitrate lyase: BEI_2464.
(5) Acetyl-CoA + Glyoxylate <=> (S)-Malate. (S)-Malate + CoA <=> Acetyl-CoA + H2O + Glyoxylate (R00472, EC 2.3.3.9). Catalysed by malate synthase: aceB (BEI_0097).
(6) (S)-Malate <=> Oxaloacetate. (S)-Malate + NAD+ <=> Oxaloacetate + NADH + H+ (R00342, EC 1.1.1.37). Catalysed by malate dehydrogenase: mdh (BEI_2830).

Threonine biosynthesis, aspartate => homoserine => threonine (module M00018, complete in this genome)
(1) L-Aspartate <=> 4-Phospho-L-aspartate. ATP + L-Aspartate <=> ADP + 4-Phospho-L-aspartate (R00480, EC 2.7.2.4). Catalysed by aspartate kinase: lysC2 (BEI_3150); bifunctional aspartokinase / homoserine dehydrogenase 1: lysC1 (BEI_2320).
(2) 4-Phospho-L-aspartate <=> L-Aspartate 4-semialdehyde. L-Aspartate 4-semialdehyde + Orthophosphate + NADP+ <=> 4-Phospho-L-aspartate + NADPH + H+ (R02291, EC 1.2.1.11). Catalysed by aspartate-semialdehyde dehydrogenase: asd (BEI_2120).
(3) L-Aspartate 4-semialdehyde <=> L-Homoserine. L-Homoserine + NAD+ <=> L-Aspartate 4-semialdehyde + NADH + H+ (R01773, EC 1.1.1.3). Catalysed by homoserine dehydrogenase: BEI_3271; bifunctional aspartokinase / homoserine dehydrogenase 1: lysC1. Alternatively: L-Homoserine + NADP+ <=> L-Aspartate 4-semialdehyde + NADPH + H+ (R01775, EC 1.1.1.3). Catalysed by homoserine dehydrogenase: BEI_3271; bifunctional aspartokinase / homoserine dehydrogenase 1: lysC1.
(4) L-Homoserine <=> O-Phospho-L-homoserine. ATP + L-Homoserine <=> ADP + O-Phospho-L-homoserine (R01771, EC 2.7.1.39). Catalysed by homoserine kinase type II: BEI_0265.
(5) O-Phospho-L-homoserine <=> L-Threonine. O-Phospho-L-homoserine + H2O <=> L-Threonine + Orthophosphate (R01466, EC 4.2.3.1). Catalysed by threonine synthase: thrC (BEI_3270).

Pantothenate biosynthesis, valine/L-aspartate => pantothenate (module M00119, complete in this genome)
(1) L-Valine <=> 3-Methyl-2-oxobutanoic acid. Reaction R01214 (BEI_0379, BEI_1489), as in step 5 of module M00019.
(2) 3-Methyl-2-oxobutanoic acid <=> 2-Dehydropantoate. 5,10-Methylenetetrahydrofolate + 3-Methyl-2-oxobutanoic acid + H2O <=> Tetrahydrofolate + 2-Dehydropantoate (R01226, EC 2.1.2.11). Catalysed by 3-methyl-2-oxobutanoate hydroxymethyltransferase: panB (BEI_0193).
(3) 2-Dehydropantoate <=> (R)-Pantoate. (R)-Pantoate + NADP+ <=> 2-Dehydropantoate + NADPH + H+ (R02472, EC 1.1.1.169). Catalysed by 2-dehydropantoate 2-reductase: panE1 (BEI_0960), panE2 (BEI_1302).
(4) New starting compound: L-Aspartate <=> beta-Alanine. L-Aspartate <=> beta-Alanine + CO2 (R00489, EC 4.1.1.11, 4.1.1.15). Catalysed by aspartate 1-decarboxylase: panD (BEI_0191); glutamate decarboxylase: BEI_1071.
(5) (R)-Pantoate + beta-Alanine <=> Pantothenate. ATP + (R)-Pantoate + beta-Alanine <=> AMP + Diphosphate + Pantothenate (R02473, EC 6.3.2.1). Catalysed by pantoate--beta-alanine ligase: panC (BEI_0192).

Leucine biosynthesis, 2-oxoisovalerate => 2-oxoisocaproate (module M00432, complete in this genome)
(1) 3-Methyl-2-oxobutanoic acid + Acetyl-CoA <=> alpha-Isopropylmalate. alpha-Isopropylmalate + CoA <=> Acetyl-CoA + 3-Methyl-2-oxobutanoic acid + H2O (R01213, EC 2.3.3.13). Catalysed by 2-isopropylmalate synthase: leuA (BEI_2790).
(2) alpha-Isopropylmalate <=> (2R,3S)-3-Isopropylmalate. alpha-Isopropylmalate <=> 2-Isopropylmaleate + H2O (R03968, EC 4.2.1.33). Catalysed by 3-isopropylmalate/(R)-2-methylmalate dehydratase large subunit: leuC (BEI_2124); 3-isopropylmalate/(R)-2-methylmalate dehydratase small subunit: leuD (BEI_2123). Then: (2R,3S)-3-Isopropylmalate <=> 2-Isopropylmaleate + H2O (R04001, EC 4.2.1.33). Catalysed by 3-isopropylmalate/(R)-2-methylmalate dehydratase large subunit: leuC; 3-isopropylmalate/(R)-2-methylmalate dehydratase small subunit: leuD.
(3) (2R,3S)-3-Isopropylmalate => 4-Methyl-2-oxopentanoate. (2R,3S)-3-Isopropylmalate + NAD+ <=> (2S)-2-Isopropyl-3-oxosuccinate + NADH + H+ (R04426, EC 1.1.1.85). Catalysed by 3-isopropylmalate dehydrogenase: leuB (BEI_2122). Then: 4-Methyl-2-oxopentanoate + CO2 <=> (2S)-2-Isopropyl-3-oxosuccinate (R01652). Non-enzymatic.

dTDP-L-Rha biosynthesis, Glc-1P => dTDP-L-Rha (module M00793, complete in this genome)
(1) D-Glucose 1-phosphate <=> dTDP-glucose. dTTP + D-Glucose 1-phosphate <=> Diphosphate + dTDP-glucose (R02328, EC 2.7.7.24). Catalysed by glucose-1-phosphate thymidylyltransferase: BEI_1679.
(2) dTDP-glucose <=> dTDP-4-oxo-6-deoxy-D-glucose. dTDP-glucose <=> dTDP-4-oxo-6-deoxy-D-glucose + H2O (R06513, EC 4.2.1.46). Catalysed by dTDP-glucose 4,6-dehydratase: BEI_1673.
(3) dTDP-4-oxo-6-deoxy-D-glucose <=> dTDP-4-dehydro-beta-L-rhamnose (R06514, EC 5.1.3.13). Catalysed by dTDP-4-dehydrorhamnose 3,5-epimerase: rfbC (BEI_1680).
(4) dTDP-4-dehydro-beta-L-rhamnose <=> dTDP-L-rhamnose. dTDP-L-rhamnose + NADP+ <=> dTDP-4-dehydro-beta-L-rhamnose + NADPH + H+ (R02777, EC 1.1.1.133). Catalysed by dTDP-4-dehydrorhamnose reductase: rfbD1 (BEI_1678), rfbD2 (BEI_3406).

Cysteine biosynthesis, serine => cysteine (module M00021, complete in this genome)
(1) L-Serine <=> O-Acetyl-L-serine. L-Serine + Acetyl-CoA <=> O-Acetyl-L-serine + CoA (R00586, EC 2.3.1.30). Catalysed by serine O-acetyltransferase: cysE (BEI_0421).
(2) O-Acetyl-L-serine + Hydrogen sulfide <=> L-Cysteine. O-Acetyl-L-serine + Hydrogen sulfide <=> L-Cysteine + Acetate (R00897, EC 2.5.1.47). Catalysed by cysteine synthase: cysK1 (BEI_1431), cysK2 (BEI_2292).

C5 isoprenoid biosynthesis, non-mevalonate pathway (module M00096, partly present)
(1) D-Glyceraldehyde 3-phosphate + Pyruvate <=> 1-Deoxy-D-xylulose 5-phosphate. Pyruvate + D-Glyceraldehyde 3-phosphate <=> 1-Deoxy-D-xylulose 5-phosphate + CO2 (R05636, EC 2.2.1.7). Catalysed by 1-deoxy-D-xylulose-5-phosphate synthase: dxs (BEI_0054).
(2) 1-Deoxy-D-xylulose 5-phosphate <=> 2-C-Methyl-D-erythritol 4-phosphate. 2-C-Methyl-D-erythritol 4-phosphate + NADP+ <=> 1-Deoxy-D-xylulose 5-phosphate + NADPH + H+ (R05688, EC 1.1.1.267). Catalysed by 1-deoxy-D-xylulose-5-phosphate reductoisomerase: dxr (BEI_3212).
(3) 2-C-Methyl-D-erythritol 4-phosphate <=> 4-(Cytidine 5'-diphospho)-2-C-methyl-D-erythritol. 2-C-Methyl-D-erythritol 4-phosphate + CTP <=> 4-(Cytidine 5'-diphospho)-2-C-methyl-D-erythritol + Diphosphate (R05633, EC 2.7.7.60). Catalysed by 2-C-methyl-D-erythritol 4-phosphate cytidylyltransferase: ispD (BEI_2898).
(4) 4-(Cytidine 5'-diphospho)-2-C-methyl-D-erythritol <=> 2-Phospho-4-(cytidine 5'-diphospho)-2-C-methyl-D-erythritol. 4-(Cytidine 5'-diphospho)-2-C-methyl-D-erythritol + ATP <=> 2-Phospho-4-(cytidine 5'-diphospho)-2-C-methyl-D-erythritol + ADP (R05634, EC 2.7.1.148). Catalysed by 4-diphosphocytidyl-2-C-methyl-D-erythritol kinase: ispE (BEI_1095).
